Mycolic acid biosynthesis - Campylobacter jejuni subsp. jejuni M1
KEGG pathway cjm00074
Organism: Campylobacter jejuni subsp. jejuni M1 (Prokaryotes > Bacteria > Campylobacterota > Campylobacter)
The steps and any description are KEGG's general ones. This genome's genes are matched to them by orthology.
Class: Metabolism > Lipid metabolism

## Reactions
  Malonyl-CoA + Acyl-carrier protein => Malonyl-[acyl-carrier protein]. Malonyl-CoA + Acyl-carrier protein <=> CoA + Malonyl-[acyl-carrier protein] (R01626, EC 2.3.1.39). Catalysed by [acyl-carrier-protein] S-malonyltransferase: fabD (CJM1_0115).
  Apo-[acyl-carrier protein] => Acyl-carrier protein. CoA + Apo-[acyl-carrier protein] <=> Adenosine 3',5'-bisphosphate + Acyl-carrier protein (R01625, EC 2.7.8.7). Catalysed by holo-[acyl-carrier protein] synthase: acpS (CJM1_1366).
